# Cardiolipin Biosynthesis CL(18:0/14:0/16:0/20:2(11Z,14Z)) (SMP0289223)

Organism: Mus musculus
Category: Metabolite Pathway / Metabolic

## Summary
Cardiolipin (CL) is an important component of the inner mitochondrial membrane where it constitutes about 20% of the total lipid composition. It is essential for the optimal function of numerous enzymes that are involved in mitochondrial energy metabolism (Wikipedia). Cardiolipin biosynthesis occurs mainly in the mitochondria, but there also exists an alternative synthesis route for CDP-diacylglycerol that takes place in the endoplasmic reticulum. This second route may supplement this pathway. All membrane-localized enzymes are coloured dark green in the image. First, dihydroxyacetone phosphate (or glycerone phosphate) from glycolysis is used by the cytosolic enzyme glycerol-3-phosphate dehydrogenase [NAD(+)] to synthesize sn-glycerol 3-phosphate. Second, the mitochondrial outer membrane enzyme glycerol-3-phosphate acyltransferase esterifies an acyl-group to the sn-1 position of sn-glycerol 3-phosphate to form 1-acyl-sn-glycerol 3-phosphate (lysophosphatidic acid or LPA). Third, the enzyme 1-acyl-sn-glycerol-3-phosphate acyltransferase converts LPA into phosphatidic acid (PA or 1,2-diacyl-sn-glycerol 3-phosphate) by esterifying an acyl-group to the sn-2 position of the glycerol backbone. PA is then transferred to the inner mitochondrial membrane to continue cardiolipin synthesis. Fourth, magnesium-dependent phosphatidate cytidylyltransferase catalyzes the conversion of PA into CDP-diacylglycerol. Fifth, CDP-diacylglycerol--glycerol-3-phosphate 3-phosphatidyltransferase synthesizes phosphatidylglycerophosphate (PGP). Sixth, phosphatidylglycerophosphatase and protein-tyrosine phosphatase dephosphorylates PGP to form phosphatidylglycerol (PG). Last, cardiolipin synthase catalyzes the synthesis of cardiolipin by transferring a phosphatidyl group from a second CDP-diacylglycerol to PG. It requires a divalent metal cation cofactor.

## Proteins
Glycerol-3-phosphate dehydrogenase [NAD(+)], cytoplasmic (Gpd1, P13707); Glycerol-3-phosphate dehydrogenase [NAD(+)], cytoplasmic (Gpd1, Q5DTS5); 1-Acyl-sn-glycerol-3-phosphate acyltransferase epsilon (Agpat5, Q9D1E8); 1-acyl-sn-glycerol-3-phosphate acyltransferase epsilon (Agpat5, Q8CGN6); Phosphatidate cytidylyltransferase 2 (Cds2, Q99L43); Phosphatidate cytidylyltransferase 2 (Cds2, Q6NSU1); CDP-diacylglycerol--glycerol-3-phosphate 3-phosphatidyltransferase, mitochondrial (Pgs1, Q8BHF7); CDP-diacylglycerol--glycerol-3-phosphate 3-phosphatidyltransferase, mitochondrial (Pgs1, Q8R4R7); Phosphatidylglycerophosphatase and protein-tyrosine phosphatase 1 (Ptpmt1, Q66GT5); Phosphatidylglycerophosphatase and protein-tyrosine phosphatase 1 (Ptpmt1, Q9D622); Glycerol-3-phosphate acyltransferase; Cardiolipin synthase

## Genes in the diagram
Gpam, Crls1

## Metabolites
CDP-DG(18:0/14:0); Coenzyme A; Cytidine monophosphate; Cytidine triphosphate; Dihydroxyacetone phosphate; Glycerol 3-phosphate; Heptadecanoyl-CoA; Hydrogen Ion; LysoPA(18:0/0:0); NAD; NADH; PA(18:0/14:0); PG(16:0/16:0); PGP(18:0/14:0); Phosphate; Pyrophosphate; Tetradecanoyl-CoA ; Water

## Reactions among these elements
1. Dihydroxyacetone phosphate + NADH => Glycerol 3-phosphate + NAD; enzyme: Glycerol-3-phosphate dehydrogenase [NAD(+)], cytoplasmic (Gpd1)

## References
PMID 3027100, PMID 3755721, PMID 3015943, PMID 1721057, PMID 16682971, PMID 16141072